Propanoate metabolism in an organism or community that the file does not name
Subsystem of 1496.2747.PATRIC.KEGGprot.bhi (csbl/cdifficile_diet_interactions), a genome-scale metabolic model of an organism or community that the file does not name. It holds 8 reactions and 13 genes.
The model file names no subsystems; reactions are grouped by the subsystem or pathway that their identifiers have in BiGG, VMH, KEGG or MetaCyc, so a group may be only a fragment of its pathway.
Gene identifiers with a prefix, such as meg:DKB62_04100, appear to be sequence matches in KEGG and can belong to other species.

1. Lactoyl-CoA hydro-lyase, EC 4.2.1.54
   Lactoyl-CoA <-> Acrylyl-CoA + H2O  (cytosol)
   Genes: meg:DKB62_04100 or dmi:Desmer_1800 or cno:NT01CX_2368

2. Acetoacetyl-CoA:acetate CoA-transferase, EC 2.8.3.-, 2.8.3.8
   Acetate + Acetoacetyl-CoA <-> Acetyl-CoA + Acetoacetate  (cytosol)
   Genes: cdf:CD630_26780 or cdc:CD196_2518

3. Propanoate:CoA ligase (ADP-forming), EC 6.2.1.13
   Propionate + ATP + CoA <-> ADP + Phosphate + Propionyl-CoA  (cytosol)
   Genes: tgg:A3K92_07265

4. PTAALT-RXN, EC 2.3.1.-, 2.3.1.222, 2.3.1.8
   Phosphate + Propionyl-CoA <-> Propionyl phosphate + CoA  (cytosol)
   Genes: rtg:NCTC13098_06494 or cdc:CD196_2524 or pdc:CDIF630_02124

5. ATP:propanoate phosphotransferase, EC 2.7.2.1, 2.7.2.15
   ATP + Propionate <-> ADP + Propionyl phosphate  (cytosol)
   Genes: cdf:CD630_11750

6. Propane-1,3-diol:NAD+ 1-oxidoreductase, EC 1.1.1.1, 1.1.1.202
   Propanal + NADH + H+ <-> Optal + NAD  (cytosol)
   Genes: pdc:CDIF630_02111

7. 2-Hydroxybutyrate:NAD+ oxidoreductase, EC 1.1.1.27
   2-Hydroxybutyrate + NAD <-> NADH + H+ + 2-Oxobutyrate  (cytosol)
   Genes: cdf:CD630_21640

8. Glycerone-Phosphate Phosphate-Lyase (Methylglyoxal-Forming), EC 4.2.3.3
   Glycerone-phosphate -> Phosphate + 2-Oxopropanal  (cytosol)
   Genes: cdf:CD630_11530

Genes: meg:DKB62_04100, dmi:Desmer_1800, cno:NT01CX_2368, cdf:CD630_26780, cdc:CD196_2518, tgg:A3K92_07265, pdc:CDIF630_02111, rtg:NCTC13098_06494, cdc:CD196_2524, pdc:CDIF630_02124, cdf:CD630_21640, cdf:CD630_11530, cdf:CD630_11750